Path2Models BMID000000141379: Benzoate degradation
Organism: Vibrio vulnificus (strain CMCP6)
8 reactions and 11 genes.
The model assigns no subsystems; reactions are grouped by the KEGG pathway of their KEGG reaction, so a group may be only a fragment of its pathway. Arrows are two-way because the pipeline did not curate directions.

1. (S)-3-Hydroxybutanoyl-CoA hydro-lyase (MNXR1863_i), EC 4.2.1.-, 4.2.1.116, 4.2.1.17, 4.2.1.55
   H2O + crotonoyl-CoA(4-) <-> (S)-3-hydroxybutanoyl-CoA(4-)  (intracellular)
   Genes: VV1_0981 or VV1_1976

2. (S)-3-Hydroxybutanoyl-CoA:NADP+ oxidoreductase (MNXR5688_i), EC 1.1.1.157, 1.1.1.35
   H(+) + acetoacetyl-CoA(4-) + NADPH <-> (S)-3-hydroxybutanoyl-CoA(4-) + NADP(+)  (intracellular)
   Genes: VV1_0981 or VV1_1976

3. Acetyl-CoA:acetyl-CoA C-acetyltransferase (MNXR341_i), EC 2.3.1.16, 2.3.1.9
   CoA + acetoacetyl-CoA(4-) <-> 2 acetyl-CoA(4-)  (intracellular)
   Genes: VV2_0494 or VV2_0741

4. Succinyl-CoA:acetyl-CoA C-acyltransferase (MNXR209_i), EC 2.3.1.-, 2.3.1.16, 2.3.1.174
   CoA + 3-oxoadipyl-CoA(5-) <-> acetyl-CoA(4-) + succinyl-CoA(5-)  (intracellular)
   Genes: VV1_0982 or VV1_1975

5. acetaldehyde:NAD+ oxidoreductase (CoA-acetylating) (MNXR353_i), EC 1.2.1.10
   H(+) + NADH(2-) + acetyl-CoA(4-) <-> CoA + acetaldehyde + NAD(+)  (intracellular)
   Genes: VV1_3111 or MetaCyc_GIYM_2812_MONOMER

6. 4-hydroxy-2-oxopentanoate pyruvate-lyase (acetaldehyde-forming) (MNXR2997_i), EC 4.1.3.39
   pyruvate + acetaldehyde <-> 4-hydroxy-2-oxopentanoate  (intracellular)

7. R02601 (MNXR3976_i), EC 4.2.1.-, 4.2.1.80
   H2O + 2-Hydroxy-2,4-pentadienoate <-> 4-hydroxy-2-oxopentanoate  (intracellular)
   Genes: MetaCyc_GIYM_3421_MONOMER or MetaCyc_GIYM_2502_MONOMER

8. 4-Hydroxybenzoyl-CoA hydrolase (MNXR232_i), EC 3.1.2.23
   H2O + 4-hydroxybenzoyl-CoA(4-) <-> H(+) + CoA + 4-hydroxybenzoate  (intracellular)
   Genes: MetaCyc_GIYM_50_MONOMER